One subsystem of 376_genome (pavan-kumar-s/community_modelling), a genome-scale metabolic model of an organism or community that the file does not name: 55 reactions and 8 genes.

- (R)-3-Hydroxybutanoyl-[acyl-carrier protein] => H2O + But-2-enoyl-[acyl-carrier protein] in the cytosol. (3R)-3-Hydroxybutanoyl-[acyl-carrier-protein] hydro-lyase (EC 4.2.1.59, 4.2.1.58, 4.2.1.60, 4.2.1.61), encoded by NODE_2_903050_904432.
- (R)-3-Hydroxyacyl-[acyl-carrier protein] <=> H2O + But-2-enoyl-[acyl-carrier protein] in the cytosol. 3-hydroxyacyl-[acyl-carrier-protein] dehydratase (n-C4:0) (EC 4.2.1.59, 4.2.1.58, 4.2.1.60, 4.2.1.61), encoded by NODE_2_903050_904432.
- D-3-Hydroxyhexanoyl-[acp] <=> H2O + (2E)-Hexenoyl-[acp] in the cytosol. (3R)-3-Hydroxybutanoyl-[acyl-carrier-protein] hydro-lyase (EC 4.2.1.59, 4.2.1.58, 4.2.1.60, 4.2.1.61), encoded by NODE_8_175682_177280 or NODE_2_903050_904432.
- H+ + NADPH + (2E)-Hexenoyl-[acp] => NADP + Hexanoyl-ACP in the cytosol. Hexanoyl-[acyl-carrier protein]:oxoacyl- and enoyl-reducing and thioester-hydrolysing) (EC 2.3.1.86, 2.3.1.85), encoded by NODE_8_175682_177280.
- H+ + Hexanoyl-ACP + Malonyl-acyl-carrierprotein- => CO2 + 3-oxooctanoyl-acp + ACP in the cytosol. hexanoyl-[acyl-carrier protein]:malonyl-[acyl-carrier-protein] C-acyltransferase (decarboxylating) (EC 2.3.1.86), encoded by NODE_8_175682_177280 or NODE_1_840636_839386 or NODE_10_102684_103895 or NODE_12_46972_45974 or NODE_4_289058_290056.
- NADP + (R)-3-Hydroxyoctanoyl-[acyl-carrier protein] <=> H+ + NADPH + 3-oxooctanoyl-acp in the cytosol. (3R)-3-Hydroxyoctanoyl-[acyl-carrier-protein]:NADP+ oxidoreductase (EC 2.3.1.86), encoded by NODE_8_175682_177280 or NODE_1_1380870_1381604.
- R-3-hydroxypalmitoyl-acyl-carrierprotein- <=> H2O + (2E)-Hexadecenoyl-[acp] in the cytosol. (3R)-3-Hydroxypalmitoyl-[acyl-carrier-protein] hydro-lyase (EC 4.2.1.59, 4.2.1.58, 4.2.1.60, 4.2.1.61), encoded by NODE_8_175682_177280 or NODE_2_903050_904432.
- H+ + NADPH + (2E)-Hexadecenoyl-[acp] => NADP + hexadecanoyl-acp in the cytosol. Hexadecanoyl-[acyl-carrier protein:malonyl-CoA C-acyltransferase(decarboxylating, oxoacyl- and enoyl-reducing and thioester-hydrolysing) (EC 2.3.1.86, 2.3.1.85), encoded by NODE_8_175682_177280.
- (R)-3-Hydroxyoctanoyl-[acyl-carrier protein] => H2O + (2E)-Octenoyl-[acp] in the cytosol. (3R)-3-Hydroxybutanoyl-[acyl-carrier-protein] hydro-lyase (EC 4.2.1.59, 4.2.1.58, 4.2.1.60, 4.2.1.61), encoded by NODE_8_175682_177280 or NODE_2_903050_904432.
- H+ + NADPH + (2E)-Octenoyl-[acp] => NADP + Octanoyl-ACP in the cytosol. Octanoyl-[acyl-carrier protein]:malonyl-CoA C-acyltransferase(decarboxylating, oxoacyl- and enoyl-reducing and thioester-hydrolysing) (EC 2.3.1.86, 2.3.1.85), encoded by NODE_8_175682_177280.
- H+ + Octanoyl-ACP + Malonyl-acyl-carrierprotein- => CO2 + 3-oxodecanoyl-acp + ACP in the cytosol. Octanoyl-[acyl-carrier protein]:malonyl-[acyl-carrier-protein] C-acyltransferase (decarboxylating) (EC 2.3.1.86), encoded by NODE_8_175682_177280 or NODE_1_840636_839386 or NODE_10_102684_103895 or NODE_12_46972_45974 or NODE_4_289058_290056.
- H+ + NADPH + 3-oxodecanoyl-acp => NADP + (R)-3-Hydroxydecanoyl-[acyl-carrier protein] in the cytosol. (3R)-3-Hydroxydecanoyl-[acyl-carrier-protein]:NADP+ oxidoreductase (EC 2.3.1.86), encoded by NODE_8_175682_177280 or NODE_1_1380870_1381604.
- (R)-3-Hydroxydecanoyl-[acyl-carrier protein] <=> H2O + (2E)-Decenoyl-[acp] in the cytosol. (3R)-3-Hydroxybutanoyl-[acyl-carrier-protein] hydro-lyase (EC 4.2.1.59, 4.2.1.58, 4.2.1.60, 4.2.1.61), encoded by NODE_8_175682_177280 or NODE_2_903050_904432.
- H+ + NADPH + (2E)-Decenoyl-[acp] => NADP + Decanoyl-ACP in the cytosol. Decanoyl-[acyl-carrier protein]:malonyl-CoA C-acyltransferase(decarboxylating, oxoacyl- and enoyl-reducing and thioester-hydrolysing) (EC 2.3.1.86, 2.3.1.85), encoded by NODE_8_175682_177280.
- H+ + Decanoyl-ACP + Malonyl-acyl-carrierprotein- => CO2 + 3-oxododecanoyl-acp + ACP in the cytosol. Decanoyl-[acyl-carrier protein]:malonyl-[acyl-carrier-protein] C-acyltransferase (decarboxylating) (EC 2.3.1.86), encoded by NODE_8_175682_177280 or NODE_1_840636_839386 or NODE_10_102684_103895 or NODE_12_46972_45974 or NODE_4_289058_290056.
- NADP + D-3-Hydroxydodecanoyl-[acp] <=> H+ + NADPH + 3-oxododecanoyl-acp in the cytosol. (3R)-3-Hydroxydodecanoyl-[acyl-carrier-protein]:NADP+ oxidoreductase (EC 2.3.1.86), encoded by NODE_8_175682_177280 or NODE_1_1380870_1381604.
- H2O + Decanoyl-ACP => H+ + ACP + Decanoate in the cytosol. fatty-acyl-ACP hydrolase (EC 3.1.2.14), no gene assigned.
- H2O + Octanoyl-ACP => H+ + ACP + octanoate in the cytosol. fatty-acyl-ACP hydrolase (EC 3.1.2.14), no gene assigned.
- HMA <=> H2O + (2E)-Tetradecenoyl-[acp] in the cytosol. (3R)-3-Hydroxypalmitoyl-[acyl-carrier-protein] hydro-lyase (EC 4.2.1.59, 4.2.1.58, 4.2.1.60, 4.2.1.61), encoded by NODE_8_175682_177280 or NODE_2_903050_904432.
- H+ + NADPH + (2E)-Tetradecenoyl-[acp] => NADP + Myristoyl-ACP in the cytosol. Tetradecanoyl-[acyl-carrier protein]:malonyl-CoA C-acyltransferase(decarboxylating, oxoacyl- and enoyl-reducing and thioester-hydrolysing) (EC 2.3.1.86, 2.3.1.85), encoded by NODE_8_175682_177280.
- H+ + Myristoyl-ACP + Malonyl-acyl-carrierprotein- => CO2 + 3-oxohexadecanoyl-acp + ACP in the cytosol. Tetradecanoyl-[acyl-carrier protein]:malonyl-[acyl-carrier-protein] C-acyltransferase (decarboxylating) (EC 2.3.1.86), encoded by NODE_8_175682_177280 or NODE_1_840636_839386 or NODE_10_102684_103895 or NODE_12_46972_45974 or NODE_4_289058_290056.
- NADP + R-3-hydroxypalmitoyl-acyl-carrierprotein- <=> H+ + NADPH + 3-oxohexadecanoyl-acp in the cytosol. (3R)-3-Hydroxypalmitoyl-[acyl-carrier-protein]:NADP+ oxidoreductase (EC 2.3.1.86), encoded by NODE_8_175682_177280 or NODE_1_1380870_1381604.
- H2O + Myristoyl-ACP => H+ + ACP + Myristic acid in the cytosol. fatty-acyl-ACP hydrolase (EC 3.1.2.14), no gene assigned.
- NADP + D-3-Hydroxyhexanoyl-[acp] <=> H+ + NADPH + 3-Oxohexanoyl-[acp] in the cytosol. (3R)-3-Hydroxyhexanoyl-[acyl-carrier-protein]:NADP+ oxidoreductase (EC 2.3.1.86), encoded by NODE_8_175682_177280 or NODE_1_1380870_1381604.
- NADP + (R)-3-Hydroxybutanoyl-[acyl-carrier protein] <=> H+ + NADPH + Acetoacetyl-ACP in the cytosol. (3R)-3-Hydroxybutanoyl-[acyl-carrier protein]:NADP+ oxidoreductase (EC 2.3.1.86), encoded by NODE_8_175682_177280 or NODE_1_1380870_1381604.
- NADP + HMA <=> H+ + NADPH + 3-oxotetradecanoyl-acp in the cytosol. (3R)-3-Hydroxytetradecanoyl-[acyl-carrier-protein]:NADP+ oxidoreductase (EC 2.3.1.86), encoded by NODE_8_175682_177280 or NODE_1_1380870_1381604.
- H+ + Butyryl-ACP + Malonyl-acyl-carrierprotein- => CO2 + 3-Oxohexanoyl-[acp] + ACP in the cytosol. butyryl-[acyl-carrier protein]:malonyl-[acyl-carrier-protein] C-acyltransferase (decarboxylating) (EC 2.3.1.86), encoded by NODE_8_175682_177280 or NODE_1_840636_839386 or NODE_10_102684_103895 or NODE_12_46972_45974 or NODE_4_289058_290056.
- H+ + NADPH + (2E)-Dodecenoyl-[acp] => NADP + Dodecanoyl-ACP in the cytosol. Dodecanoyl-[acyl-carrier protein]: malonyl-CoA C-acyltransferase(decarboxylating, oxoacyl- and enoyl-reducing and thioester-hydrolysing) (EC 2.3.1.86, 2.3.1.85), encoded by NODE_8_175682_177280.
- H+ + Dodecanoyl-ACP + Malonyl-acyl-carrierprotein- => CO2 + 3-oxotetradecanoyl-acp + ACP in the cytosol. dodecanoyl-[acyl-carrier-protein]:malonyl-[acyl-carrier-protein] C-acyltransferase (decarboxylating) (EC 2.3.1.86), encoded by NODE_8_175682_177280 or NODE_1_840636_839386 or NODE_10_102684_103895 or NODE_12_46972_45974 or NODE_4_289058_290056.
- H2O + Dodecanoyl-ACP => H+ + ACP + ddca in the cytosol. Dodecanoyl-[acyl-carrier-protein] hydrolase (EC 3.1.2.21), encoded by NODE_4_305939_303795.
- R-3-hydroxypalmitoyl-acyl-carrierprotein- <=> H2O + 2-Hexadecenoyl-[acyl-carrier protein] in the cytosol. (3R)-3-Hydroxypalmitoyl-[acyl-carrier protein] hydro-lyase (EC 4.2.1.59, 4.2.1.58, 4.2.1.60, 4.2.1.61), encoded by NODE_2_903050_904432.
- H+ + Malonyl-acyl-carrierprotein- + cis-dec-3-enoyl-[acyl-carrier protein] => CO2 + ACP + 3-oxo-cis-dodec-5-enoyl-[acyl-carrier protein] in the cytosol. 3-oxoacyl-[acyl-carrier-protein] synthase (n-C12:1) (EC 2.3.1.179, 2.3.1.41), encoded by NODE_1_840636_839386 or NODE_10_102684_103895.
- H+ + NADPH + 3-oxo-cis-dodec-5-enoyl-[acyl-carrier protein] <=> NADP + (R)-3-hydroxy-cis-dodec-5-enoyl-[acyl-carrier protein] in the cytosol. 3-oxoacyl-[acyl-carrier-protein] reductase (n-C12:1) (EC 1.1.1.100), encoded by NODE_1_1380870_1381604.
- (R)-3-hydroxy-cis-dodec-5-enoyl-[acyl-carrier protein] => H2O + trans-3-cis-5-dodecenoyl-[acyl-carrier protein] in the cytosol. 3-hydroxyacyl-[acyl-carrier-protein] dehydratase (n-C12:1) (EC 4.2.1.59, 4.2.1.58, 4.2.1.60, 4.2.1.61), encoded by NODE_2_903050_904432.
- H+ + Malonyl-acyl-carrierprotein- + cis-dodec-5-enoyl-[acyl-carrier protein] => CO2 + ACP + 3-oxo-cis-myristol-7-eoyl-[acyl-carrier protein] in the cytosol. 3-oxoacyl-[acyl-carrier-protein] synthase (n-C14:1) (EC 2.3.1.179, 2.3.1.41), encoded by NODE_1_840636_839386 or NODE_10_102684_103895.
- H+ + NADPH + 3-oxo-cis-myristol-7-eoyl-[acyl-carrier protein] <=> NADP + (R)-3-hydroxy-cis-myristol-7-eoyl-[acyl-carrier protein] in the cytosol. 3-oxoacyl-[acyl-carrier-protein] reductase (n-C14:1) (EC 1.1.1.100), encoded by NODE_1_1380870_1381604.
- (R)-3-hydroxy-cis-myristol-7-eoyl-[acyl-carrier protein] => H2O + trans-3-cis-7-myristoleoyl-[acyl-carrier protein] in the cytosol. 3-hydroxyacyl-[acyl-carrier-protein] dehydratase (n-C14:1) (EC 4.2.1.59, 4.2.1.58, 4.2.1.60, 4.2.1.61), encoded by NODE_2_903050_904432.
- H+ + Malonyl-acyl-carrierprotein- + Tetradecenoyl-ACP => CO2 + ACP + 3-oxo-cis-palm-9-eoyl-[acyl-carrier protein] in the cytosol. 3-oxoacyl-[acyl-carrier-protein] synthase (n-C16:1) (EC 2.3.1.179, 2.3.1.41), encoded by NODE_1_840636_839386 or NODE_10_102684_103895.
- H+ + NADPH + 3-oxo-cis-palm-9-eoyl-[acyl-carrier protein] <=> NADP + (R)-3-hydroxy-cis-palm-9-eoyl-[acyl-carrier protein] in the cytosol. 3-oxoacyl-[acyl-carrier-protein] reductase (n-C16:1) (EC 1.1.1.100), encoded by NODE_1_1380870_1381604.
- (R)-3-hydroxy-cis-palm-9-eoyl-[acyl-carrier protein] => H2O + trans-3-cis-9-palmitoleoyl-[acyl-carrier protein] in the cytosol. 3-hydroxyacyl-[acyl-carrier-protein] dehydratase (n-C16:1) (EC 4.2.1.59, 4.2.1.58, 4.2.1.60, 4.2.1.61), encoded by NODE_2_903050_904432.
- H+ + Malonyl-acyl-carrierprotein- + Palmitoyl-ACP => CO2 + ACP + 3-Oxooctadecanoyl-[acyl-carrier protein] in the cytosol. 3-oxoacyl-[acyl-carrier-protein] synthase (n-C18:0) (EC 2.3.1.179, 2.3.1.41), encoded by NODE_1_840636_839386 or NODE_10_102684_103895.
- H+ + NADPH + 3-Oxooctadecanoyl-[acyl-carrier protein] <=> NADP + R-3-Hydroxyoctadecanoyl-acyl-carrierprotein- in the cytosol. 3-oxoacyl-[acyl-carrier-protein] reductase (n-C18:0) (EC 1.1.1.100), encoded by NODE_1_1380870_1381604.
- R-3-Hydroxyoctadecanoyl-acyl-carrierprotein- => H2O + trans-octadec-2-enoyl-[acyl-carrier protein] in the cytosol. 3-hydroxyacyl-[acyl-carrier-protein] dehydratase (n-C18:0) (EC 4.2.1.59, 4.2.1.58, 4.2.1.60, 4.2.1.61), encoded by NODE_2_903050_904432.
- H+ + Malonyl-acyl-carrierprotein- + Hexadecenoyl-ACP => CO2 + ACP + 3-oxo-cis-vacc-11-enoyl-[acyl-carrier protein] in the cytosol. 3-oxoacyl-[acyl-carrier-protein] synthase (n-C18:1) (EC 2.3.1.179, 2.3.1.41), encoded by NODE_1_840636_839386 or NODE_10_102684_103895.
- H+ + NADPH + 3-oxo-cis-vacc-11-enoyl-[acyl-carrier protein] <=> NADP + (R)-3-hydroxy-cis-vacc-11-enoyl-[acyl-carrier protein] in the cytosol. 3-oxoacyl-[acyl-carrier-protein] reductase (n-C18:1) (EC 1.1.1.100), encoded by NODE_1_1380870_1381604.
- (R)-3-hydroxy-cis-vacc-11-enoyl-[acyl-carrier protein] => H2O + trans-3-cis-11-vacceoyl-[acyl-carrier protein] in the cytosol. 3-hydroxyacyl-[acyl-carrier-protein] dehydratase (n-C18:1) (EC 4.2.1.59, 4.2.1.58, 4.2.1.60, 4.2.1.61), encoded by NODE_2_903050_904432.
- H2O + Octadecanoyl-ACP => H+ + ACP + ocdca in the cytosol. fatty-acyl-ACP hydrolase (EC 3.1.2.14), no gene assigned.
- 12 H+ + 8 NADPH + 4 Malonyl-acyl-carrierprotein- + Iso-C6:0 ACP => 4 CO2 + 4 H2O + 8 NADP + 4 ACP + Iso-C14:0 ACP in the cytosol. b-ketoacyl synthetase (Iso-C14:0) (EC 2.3.1.179, 2.3.1.41), encoded by NODE_1_840636_839386 or NODE_10_102684_103895.
- 12 H+ + 8 NADPH + 4 Malonyl-acyl-carrierprotein- + Iso-C7:0 ACP => 4 CO2 + 4 H2O + 8 NADP + 4 ACP + iso-C15:0 ACP in the cytosol. b-ketoacyl synthetase (Iso-C15:0) (EC 2.3.1.179, 2.3.1.41), encoded by NODE_1_840636_839386 or NODE_10_102684_103895.
- 15 H+ + 10 NADPH + 5 Malonyl-acyl-carrierprotein- + Fatty Acid (n-C5:0 ACP) => 5 CO2 + 5 H2O + 10 NADP + 5 ACP + pentadecanoyl-ACP (n-C15:0ACP) in the cytosol. b-ketoacyl synthetase (C15:0) (EC 2.3.1.179, 2.3.1.41), encoded by NODE_1_840636_839386 or NODE_10_102684_103895.
- 15 H+ + 10 NADPH + 5 Malonyl-acyl-carrierprotein- + Iso-C6:0 ACP => 5 CO2 + 5 H2O + 10 NADP + 5 ACP + Iso-C16:0 ACP in the cytosol. b-ketoacyl synthetase (Iso-C16:0) (EC 2.3.1.179, 2.3.1.41), encoded by NODE_1_840636_839386 or NODE_10_102684_103895.
- 18 H+ + 12 NADPH + 6 Malonyl-acyl-carrierprotein- + Fatty Acid (n-C5:0 ACP) => 6 CO2 + 6 H2O + 12 NADP + 6 ACP + heptadecanoyl-ACP (n-C17:0ACP) in the cytosol. b-ketoacyl synthetase (C17:0) (EC 2.3.1.179, 2.3.1.41), encoded by NODE_1_840636_839386 or NODE_10_102684_103895.
- H+ + Malonyl-acyl-carrierprotein- => CO2 + Acetyl-ACP in the cytosol. MALONYL-ACPDECARBOX-RXN (EC 2.3.1.179, 2.3.1.41), encoded by NODE_1_840636_839386 or NODE_10_102684_103895.
- H+ + Malonyl-acyl-carrierprotein- + Acetyl-ACP => CO2 + Acetoacetyl-ACP + ACP in the cytosol. Acyl-[acyl-carrier-protein]:malonyl-[acyl-carrier-protein] C-acyltransferase (decarboxylating) (EC 2.3.1.86), encoded by NODE_8_175682_177280 or NODE_1_840636_839386 or NODE_10_102684_103895 or NODE_12_46972_45974 or NODE_4_289058_290056.
- H2O + Stearoyl-[acyl-carrier protein] => H+ + ACP + ocdca in the cytosol. RXN-9548 (EC 3.1.2.14), no gene assigned.

Genes: NODE_2_903050_904432, NODE_8_175682_177280, NODE_1_1380870_1381604, NODE_1_840636_839386, NODE_10_102684_103895, NODE_12_46972_45974, NODE_4_289058_290056, NODE_4_305939_303795

Subsystem: tetradecanoate biosynthesis (mitochondria)